EintestinalisATCC50506 (maureencarey/paradigm): Intracellular demand
Organism: an organism or community that the file does not name
1 reaction.
The model file names no subsystems; reactions are grouped by the subsystem or pathway that their identifiers have in BiGG, VMH, KEGG or MetaCyc, so a group may be only a fragment of its pathway.

Boundary reactions, cytosol, leaves the system: biomass.